Organism: Mus musculus
Category: Metabolic

Description
A triglyceride (TG, triacylglycerol, TAG, or triacylglyceride) is an ester derived from glycerol and three fatty acids. Triglycerides are the main constituents of body fat in humans and other animals, as well as vegetable fat. They are also present in the blood to enable the bidirectional transference of adipose fat and blood glucose from the liver, and are a major component of human skin oils (Wikipedia). De novo biosynthesis of triglycerides is also known as the phosphatidic acid pathway, and it is mainly associated with the liver and adipose tissue. All membrane-localized enzymes are coloured dark green in the image. First, dihydroxyacetone phosphate (or glycerone phosphate) from glycolysis is used by the cytosolic enzyme glycerol-3-phosphate dehydrogenase [NAD(+)] to synthesize sn-glycerol 3-phosphate. Second, the mitochondrial outer membrane enzyme glycerol-3-phosphate acyltransferase esterifies an acyl-group to the sn-1 position of sn-glycerol 3-phosphate to form 1-acyl-sn-glycerol 3-phosphate (lysophosphatidic acid or LPA). The next three steps are localized to the endoplasmic reticulum membrane. The enzyme 1-acyl-sn-glycerol-3-phosphate acyltransferase converts LPA into phosphatidic acid (1,2-diacyl-sn-glycerol 3-phosphate) by esterifying an acyl-group to the sn-2 position of the glycerol backbone. Next, magnesium-dependent phosphatidate phosphatase catalyzes the conversion of phosphatidic acid into diacylglycerol. Last, the enzyme diacylglycerol O-acyltransferase synthesizes triacylglycerol from diacylglycerol and a fatty acyl-CoA.

Reactions
1. NADH + Dihydroxyacetone phosphate + Hydrogen Ion => NAD + Glycerol 3-phosphate; catalysed by Glycerol-3-phosphate dehydrogenase [NAD(+)], cytoplasmic (Gpd1)
2. Anteisopentacosanoyl-CoA + Glycerol 3-phosphate => Coenzyme A + LPA(a-25:0/0:0); catalysed by Glycerol-3-phosphate acyltransferase 1, mitochondrial (Gpam)
3. Transport: LPA(a-25:0/0:0) [Mitochondrial Outer Membrane] => LPA(a-25:0/0:0) [Endoplasmic Reticulum Membrane]
4. LPA(a-25:0/0:0) + Stearoyl-CoA => Coenzyme A + PA(a-25:0/18:0); catalysed by 1-acyl-sn-glycerol-3-phosphate acyltransferase beta (Agpat2)
5. Water + PA(a-25:0/18:0) => DG(a-25:0/18:0/0:0) + Phosphate; catalysed by Phosphatidate phosphatase LPIN1 (Lpin1)
6. Isotetracosanoyl-CoA + DG(a-25:0/18:0/0:0) => Coenzyme A + TG(a-25:0/18:0/i-24:0); catalysed by Diacylglycerol O-acyltransferase 1 (Dgat1)

Linked pathways
Glycolysis via Dihydroxyacetone phosphate

Proteins
Diacylglycerol O-acyltransferase 1 (Dgat1, Q9Z2A7); Glycerol-3-phosphate acyltransferase 1, mitochondrial (Gpam, Q61586); Phosphatidate phosphatase LPIN1 (Lpin1, Q91ZP3); 1-acyl-sn-glycerol-3-phosphate acyltransferase beta (Agpat2, Q8K3K7); Glycerol-3-phosphate dehydrogenase [NAD(+)], cytoplasmic (Gpd1, P13707)

Metabolites
Anteisopentacosanoyl-CoA; Coenzyme A; DG(a-25:0/18:0/0:0); Dihydroxyacetone phosphate; Glycerol 3-phosphate; Hydrogen Ion; Isotetracosanoyl-CoA; LPA(a-25:0/0:0); NAD; NADH; PA(a-25:0/18:0); Phosphate; Stearoyl-CoA; TG(a-25:0/18:0/i-24:0); Water

Pathway: De Novo Triacylglycerol Biosynthesis TG(a-25:0/18:0/i-24:0) (SMP0103487, PW104527)